One subsystem of AGORA2 Streptococcus pneumoniae GA54354, a genome-scale metabolic model of Streptococcus pneumoniae GA54354, version 2.01: 5 reactions and 3 genes.

- L-cysteinylglycine + H2O => L-cysteine + Glycine in the cytosol. Alanyl Aminopeptidase (Cys-Gly) (EC 3.4.11.1, 3.4.11.2, 3.4.11.23, 3.4.13.-, 3.4.13.18), encoded by CN62_RS08265 or CN62_RS04345.
- ATP + L-cysteine + L-glutamate => ADP + gamma-L-Glutamyl-L-cysteine + H+ + phosphate in the cytosol. Gamma-Glutamylcysteine Synthetase (EC 6.3.2.2), no gene assigned.
- ATP + gamma-L-Glutamyl-L-cysteine + Glycine => ADP + Reduced glutathione + H+ + phosphate in the cytosol. Glutathione Synthetase (EC 6.3.2.3), no gene assigned.
- 2 Reduced glutathione + NADP+ <=> Oxidized glutathione + H+ + NADPH in the cytosol. glutathione disulfide reductase (EC 1.8.1.7), encoded by CN62_RS06940.
- L-cysteinylglycine + L-glutamate => Reduced glutathione + H2O in the cytosol. Gamma-glutamyltransferase (EC 2.3.2.2), no gene assigned.

Subsystem: Glutathione metabolism